One subsystem of KBase model GCF_000008465.1, a genome-scale metabolic model of Idiomarina loihiensis L2TR: 11 reactions and 11 genes.
The model file names no subsystems; reactions are grouped by the subsystem or pathway that their identifiers have in BiGG, VMH, KEGG or MetaCyc, so a group may be only a fragment of its pathway.

1. acetyl-CoA:L-serine O-acetyltransferase, EC 2.3.1.30
   Acetyl-CoA + L-Serine => CoA + O-Acetyl-L-serine  (cytosol)
   Genes: cysE [IL_RS00170]

2. O3-acetyl-L-serine:hydrogen-sulfide 2-amino-2-carboxyethyltransferase, EC 2.5.1.47, 2.5.1.65
   H2S + O-Acetyl-L-serine => Acetate + L-Cysteine  (cytosol)
   Genes: IL_RS11105

3. L-Cysteine hydrogen-sulfide-lyase (deaminating; pyruvate-forming), EC 4.1.99.1, 4.4.1.1, 4.4.1.28
   H2O + L-Cysteine => NH3 + Pyruvate + H+ + H2S  (cytosol)
   Genes: IL_RS03035 and IL_RS01110

4. O4-succinyl-L-homoserine:hydrogen sulfide S-(3-amino-3-carboxypropyl)transferase, EC 2.5.1.-, 2.5.1.48
   H2S + O-Succinyl-L-homoserine => Succinate + Homocysteine  (cytosol)
   Genes: IL_RS10350

5. S-Adenosyl-L-homocysteine hydrolase, EC 3.3.1.1
   H2O + S-Adenosyl-homocysteine <=> Homocysteine + Adenosine  (cytosol)
   Genes: ahcY [IL_RS02465]

6. 5-Methyltetrahydrofolate:L-homocysteine S-methyltransferase, EC 2.1.1.13
   Homocysteine + 5-Methyltetrahydrofolate => L-Methionine + Tetrahydrofolate  (cytosol)

7. ATP:L-methionine S-adenosyltransferase, EC 2.5.1.6
   H2O + ATP + L-Methionine => Phosphate + PPi + S-Adenosyl-L-methionine + H+  (cytosol)
   Genes: metK [IL_RS11365]

8. L-methionine:oxidized-thioredoxin S-oxidoreductase, EC 1.8.4.13, 1.8.4.14
   H2O + L-Methionine + trdox <=> L-Methionine S-oxide + trdrd  (cytosol)
   Genes: msrB [IL_RS07810] and msrA [IL_RS10475]

9. O-acetyl-L-homoserine acetate-lyase (L-homocysteine forming)
   H2S2O3 + O-Acetyl-L-homoserine + trdrd => Acetate + H+ + Sulfite + Homocysteine + trdox  (cytosol)
   Genes: IL_RS10350

10. O-acetyl-L-homoserine:hydrogen sulfide S-(3-amino-3-carboxypropyl)transferase, EC 2.5.1.49, 4.2.99.10
   H2S + O-Acetyl-L-homoserine => Acetate + Homocysteine  (cytosol)
   Genes: IL_RS10350

11. Acetyl-CoA:L-homoserine O-acetyltransferase, EC 2.3.1.31
   Acetyl-CoA + L-Homoserine => CoA + O-Acetyl-L-homoserine  (cytosol)
   Genes: IL_RS11075 and IL_RS10345

Subsystem: Cysteine and methionine metabolism